One subsystem of 59505.5 (emmamglass/ProbioticsAndWomensHealth), a genome-scale metabolic model of Actinotignum schaalii: 6 reactions and 14 genes.
The model file names no subsystems; reactions are grouped by the subsystem or pathway that their identifiers have in BiGG, VMH, KEGG or MetaCyc, so a group may be only a fragment of its pathway.
Gene identifiers with a prefix, such as alus:STSP2_00020, appear to be sequence matches in KEGG and can belong to other species.

1. ATP:selenate adenylyltransferase, EC 2.7.7.4
   Selenate + ATP ⇌ PPi + Adenylylselenate  (cytosol)
   Genes: alus:STSP2_00020 or brad:BF49_4252 or nmv:NITMOv2_0338 or pcay:FRD00_13355 or abq:ABAZ39_06030

2. Selenocystathionine L-homocysteine-lyase (deaminating), EC 4.4.1.8
   Selenocystathionine + H2O ⇌ NH3 + Pyruvate + Selenohomocysteine  (cytosol)
   Genes: asg:FB03_05160 or asg:FB03_02980 or tta:Theth_1508

3. 5-methyltetrahydropteroyltri-L-glutamate:L-selenohomocysteine Se-methyltransferase, EC 2.1.1.13, 2.1.1.14
   Selenohomocysteine + 5-Methyltetrahydropteroyltri-L-glutamate ⇌ Selenomethionine + Tetrahydropteroyltri-L-glutamate  (cytosol)
   Genes: asg:FB03_04705

4. Hydrogen selenide:NADP+ oxidoreductase, EC 1.8.1.-, 1.8.1.9
   Selenite + 3 NADPH + 4 H+ ⇌ Selenide + 3 H2O + 3 NADP  (cytosol)
   Genes: req:REQ_25220 or cmr:Cycma_1744 or asg:FB03_06540 or tum:CBW65_19860

5. Selenide,Water Dikinase, EC 2.7.9.3
   H2O + ATP + Selenide ⇌ Selenophosphate + Phosphate + AMP + H+  (cytosol)
   Genes: tni:TVNIR_2414

6. methaneselenol:NADP+ oxidoreductase, EC 1.8.1.9
   Methylselenic acid + 2 NADPH + 3 H+ ⇌ Methaneselenol + 2 H2O + 2 NADP  (cytosol)
   Genes: req:REQ_25220 or cmr:Cycma_1744 or asg:FB03_06540 or tum:CBW65_19860

Genes: alus:STSP2_00020, brad:BF49_4252, nmv:NITMOv2_0338, pcay:FRD00_13355, abq:ABAZ39_06030, asg:FB03_04705, asg:FB03_05160, asg:FB03_02980, tta:Theth_1508, req:REQ_25220, cmr:Cycma_1744, asg:FB03_06540, tum:CBW65_19860, tni:TVNIR_2414

Subsystem: Selenocompound metabolism